Pathway: Non-homologous end-joining - Bacillus cereus F837/76
KEGG pathway bcf03450
Organism: Bacillus cereus F837/76 (Prokaryotes > Bacteria > Bacilli > Bacillus)
Projected from a reference pathway through KEGG orthologs, so not all of it need apply to this organism.
Class: Genetic Information Processing > Replication and repair

Nonhomologous end joining (NHEJ) eliminates DNA double-strand breaks (DSBs) by direct ligation. NHEJ involves binding of the KU heterodimer to double-stranded DNA ends, recruitment of DNA-PKcs (MRX complex in yeast), processing of ends, and recruitment of the DNA ligase IV (LIG4)-XRCC4 complex, which brings about ligation. A recent study shows that bacteria accomplish NHEJ using just two proteins (Ku and DNA ligase), whereas eukaryotes require many factors. NHEJ repairs DSBs at all stages of the cell cycle, bringing about the ligation of two DNA DSBs without the need for sequence homology, and so is error-prone.

Genes
* bcf_04230: Hypothetical protein [K10979]
